One subsystem of miBC2022_Pumilibacter_muris_CLA_AA_M08-draft (thh32/MiMiC2), a genome-scale metabolic model of an organism or community that the file does not name: 16 reactions and 4 genes.

- H2O + Acetyl-CoA + Oxaloacetate -> H+ + CoA + Citrate in the cytosol. acetyl-CoA:oxaloacetate C-acetyltransferase (thioester-hydrolysing) (EC 2.3.3.16, 2.3.3.1, 4.1.3.7), encoded by NODE_1_length_542186_cov_348.989008_158300_159664.
- Citrate <-> Isocitrate in the cytosol. citrate hydroxymutase (EC 4.2.1.3, 4.2.1.4), encoded by NODE_3_length_264418_cov_367.729160_202343_204253.
- NADP + Isocitrate -> CO2 + 2-Oxoglutarate + NADPH in the cytosol. Isocitrate:NADP+ oxidoreductase (decarboxylating) (EC 1.1.1.42), encoded by NODE_12_length_27404_cov_357.695649_17973_19115.
- NADP + Isocitrate <-> H+ + NADPH + Oxalosuccinate in the cytosol. Isocitrate:NADP+ oxidoreductase (decarboxylating) (EC 1.1.1.42), encoded by NODE_12_length_27404_cov_357.695649_17973_19115.
- H+ + Oxalosuccinate -> CO2 + 2-Oxoglutarate in the cytosol. oxalosuccinate carboxy-lyase (2-oxoglutarate-forming) (EC 1.1.1.42), encoded by NODE_12_length_27404_cov_357.695649_17973_19115.
- NADP + D-threo-Isocitric acid <-> H+ + NADPH + Oxalosuccinate in the cytosol. Isocitrate:NADP+ oxidoreductase (EC 1.1.1.42), encoded by NODE_12_length_27404_cov_357.695649_17973_19115.
- NADP + D-erythro-Isocitric acid <-> H+ + NADPH + Oxalosuccinate in the cytosol. Isocitrate:NADP+ oxidoreductase (EC 1.1.1.42), encoded by NODE_12_length_27404_cov_357.695649_17973_19115.
- Isocitrate <-> H2O + cis-Aconitate in the cytosol. isocitrate hydro-lyase (cis-aconitate-forming) (EC 4.2.1.3, 4.2.1.4), encoded by NODE_3_length_264418_cov_367.729160_202343_204253.
- Citrate <-> H2O + cis-Aconitate in the cytosol. citrate hydro-lyase (cis-aconitate-forming) (EC 4.2.1.3, 4.2.1.4), encoded by NODE_3_length_264418_cov_367.729160_202343_204253.
- D-threo-Isocitric acid <-> H2O + cis-Aconitate in the cytosol. isocitrate hydro-lyase (cis-aconitate-forming) (EC 4.2.1.3, 4.2.1.4), encoded by NODE_3_length_264418_cov_367.729160_202343_204253.
- D-erythro-Isocitric acid <-> H2O + cis-Aconitate in the cytosol. isocitrate hydro-lyase (cis-aconitate-forming) (EC 4.2.1.3, 4.2.1.4), encoded by NODE_3_length_264418_cov_367.729160_202343_204253.
- Citrate <-> D-threo-Isocitric acid in the cytosol. citrate hydroxymutase (EC 4.2.1.3, 4.2.1.4), encoded by NODE_3_length_264418_cov_367.729160_202343_204253.
- NADP + D-threo-Isocitric acid -> CO2 + 2-Oxoglutarate + NADPH in the cytosol. Isocitrate:NADP+ oxidoreductase (decarboxylating) (EC 1.1.1.42), encoded by NODE_12_length_27404_cov_357.695649_17973_19115.
- Citrate <-> D-erythro-Isocitric acid in the cytosol. citrate hydroxymutase (EC 4.2.1.3, 4.2.1.4), encoded by NODE_3_length_264418_cov_367.729160_202343_204253.
- NADP + D-erythro-Isocitric acid -> CO2 + 2-Oxoglutarate + NADPH in the cytosol. Isocitrate:NADP+ oxidoreductase (decarboxylating) (EC 1.1.1.42), encoded by NODE_12_length_27404_cov_357.695649_17973_19115.
- L-Malate <-> H2O + Fumarate in the cytosol. (S)-malate hydro-lyase (fumarate-forming) (EC 4.2.1.2), encoded by NODE_2_length_407529_cov_358.911617_52129_53430.

Subsystem: TCA cycle V (2-oxoglutarate synthase)